EMBL GEMs Nostoc azollae 0708: Valine, leucine, and isoleucine metabolism
Organism: Nostoc azollae 0708
15 reactions and 13 genes.
The model file names no subsystems; reactions are grouped by the subsystem or pathway that their identifiers have in BiGG, VMH, KEGG or MetaCyc, so a group may be only a fragment of its pathway.

reaction | equation | compartment | EC | gene rule | PMID
Dihydroxy-acid dehydratase (2,3-dihydroxy-3-methylbutanoate) | (R)-2,3-Dihydroxy-3-methylbutanoate -> 3-Methyl-2-oxobutanoate + H2O | cytosol | 4.2.1.9 | WP_013189959.1 | -
2-isopropylmalate synthase | 3-Methyl-2-oxobutanoate + Acetyl-CoA + H2O -> 3-Carboxy-3-hydroxy-4-methylpentanoate + Coenzyme A + H+ | cytosol | 2.3.3.13 | WP_013191657.1 or WP_013192687.1 or WP_013192980.1 | -
2-isopropylmalate hydratase | 2-Isopropylmaleate + H2O <-> 3-Carboxy-3-hydroxy-4-methylpentanoate | cytosol | 4.2.1.33 | WP_013193145.1 and WP_013193146.1 | -
Valine-pyruvate aminotransferase | 3-Methyl-2-oxobutanoate + L-Alanine -> Pyruvate + L-Valine | cytosol | 2.6.1.66 | WP_013189820.1 | -
2-aceto-2-hydroxybutanoate synthase | 2-Oxobutanoate + H+ + Pyruvate -> (S)-2-Aceto-2-hydroxybutanoate + CO2 | cytosol | 2.2.1.6 | WP_013190278.1 and WP_013190466.1 and WP_013192574.1 | -
Ketol-acid reductoisomerase (2-Acetolactate) | (S)-2-Aceto-2-hydroxybutanoate + H+ + Nicotinamide adenine dinucleotide phosphate - reduced <-> (R)-2,3-Dihydroxy-3-methylpentanoate + Nicotinamide adenine dinucleotide phosphate | cytosol | 1.1.1.86 | WP_013189941.1 | -
Dihydroxy-acid dehydratase (2,3-dihydroxy-3-methylpentanoate) | (R)-2,3-Dihydroxy-3-methylpentanoate -> (S)-3-Methyl-2-oxopentanoate + H2O | cytosol | 4.2.1.9 | WP_013189959.1 | -
Isoleucine transaminase | 2-Oxoglutarate + L-Isoleucine <-> (S)-3-Methyl-2-oxopentanoate + L-Glutamate | cytosol | 2.6.1.42 | - | -
Acetolactate synthase | H+ + 2 Pyruvate -> (S)-2-Acetolactate + CO2 | cytosol | 2.2.1.6 | WP_013190278.1 and WP_013190466.1 and WP_013192574.1 | -
Ketol-acid reductoisomerase (2,3-dihydroxy-3-methylbutanoate) | (R)-2,3-Dihydroxy-3-methylbutanoate + Nicotinamide adenine dinucleotide phosphate <-> (S)-2-Acetolactate + H+ + Nicotinamide adenine dinucleotide phosphate - reduced | cytosol | 1.1.1.86 | WP_013189941.1 | -
3-isopropylmalate dehydrogenase | 3-Carboxy-2-hydroxy-4-methylpentanoate + Nicotinamide adenine dinucleotide -> 3-Carboxy-4-methyl-2-oxopentanoate + H+ + Nicotinamide adenine dinucleotide - reduced | cytosol | 1.1.1.85 | WP_013190376.1 | -
2-Oxo-4-methyl-3-carboxypentanoate decarboxylation | 3-Carboxy-4-methyl-2-oxopentanoate + H+ -> 4-Methyl-2-oxopentanoate + CO2 | cytosol | 1.1.1.85 | none (spontaneous) | -
L leucine dehydrogenase | H2O + L-Leucine + Nicotinamide adenine dinucleotide <-> 4-Methyl-2-oxopentanoate + H+ + Nicotinamide adenine dinucleotide - reduced + Ammonium | cytosol | 1.4.1.9 | - | -
3-isopropylmalate dehydratase | 3-Carboxy-2-hydroxy-4-methylpentanoate <-> 2-Isopropylmaleate + H2O | cytosol | 4.2.1.33 | WP_013193145.1 and WP_013193146.1 | -
L-threonine deaminase | L-Threonine -> 2-Oxobutanoate + Ammonium | cytosol | 4.3.1.19 | WP_013190602.1 | -